Anaplerotic Reactions in an organism or community that the file does not name
Subsystem of NT5046 (franciscozorrilla/melanie_screen_GEMs), a genome-scale metabolic model of an organism or community that the file does not name. It holds 4 reactions and 3 genes.
The model file names no subsystems; reactions are grouped by the subsystem or pathway that their identifiers have in BiGG, VMH, KEGG or MetaCyc, so a group may be only a fragment of its pathway.

- L-Malate + Nicotinamide adenine dinucleotide => CO2 + Nicotinamide adenine dinucleotide - reduced + Pyruvate in the cytosol. Malic enzyme (NAD) (EC 1.1.1.39), encoded by NZ_CP027002_1_171.
- L-Malate + Nicotinamide adenine dinucleotide phosphate => CO2 + Nicotinamide adenine dinucleotide phosphate - reduced + Pyruvate in the cytosol. Malic enzyme (NADP) (EC 1.1.1.40), encoded by NZ_CP027002_1_171.
- H2O + Diphosphate => H+ + 2 Phosphate in the cytosol. Inorganic diphosphatase (EC 3.6.1.1), encoded by NZ_CP027002_1_161.
- ATP + Oxaloacetate => ADP + CO2 + Phosphoenolpyruvate in the cytosol. Phosphoenolpyruvate carboxykinase (EC 4.1.1.49), encoded by NZ_CP027002_1_1790.

Genes: NZ_CP027002_1_171, NZ_CP027002_1_161, NZ_CP027002_1_1790